Cardiolipin Biosynthesis CL(15:0/20:0/i-20:0/21:0) (SMP0300203)

Organism: Mus musculus
Category: Metabolite Pathway / Metabolic

Description:
Cardiolipin (CL) is an important component of the inner mitochondrial membrane where it constitutes about 20% of the total lipid composition. It is essential for the optimal function of numerous enzymes that are involved in mitochondrial energy metabolism (Wikipedia). Cardiolipin biosynthesis occurs mainly in the mitochondria, but there also exists an alternative synthesis route for CDP-diacylglycerol that takes place in the endoplasmic reticulum. This second route may supplement this pathway. All membrane-localized enzymes are coloured dark green in the image. First, dihydroxyacetone phosphate (or glycerone phosphate) from glycolysis is used by the cytosolic enzyme glycerol-3-phosphate dehydrogenase [NAD(+)] to synthesize sn-glycerol 3-phosphate. Second, the mitochondrial outer membrane enzyme glycerol-3-phosphate acyltransferase esterifies an acyl-group to the sn-1 position of sn-glycerol 3-phosphate to form 1-acyl-sn-glycerol 3-phosphate (lysophosphatidic acid or LPA). Third, the enzyme 1-acyl-sn-glycerol-3-phosphate acyltransferase converts LPA into phosphatidic acid (PA or 1,2-diacyl-sn-glycerol 3-phosphate) by esterifying an acyl-group to the sn-2 position of the glycerol backbone. PA is then transferred to the inner mitochondrial membrane to continue cardiolipin synthesis. Fourth, magnesium-dependent phosphatidate cytidylyltransferase catalyzes the conversion of PA into CDP-diacylglycerol. Fifth, CDP-diacylglycerol--glycerol-3-phosphate 3-phosphatidyltransferase synthesizes phosphatidylglycerophosphate (PGP). Sixth, phosphatidylglycerophosphatase and protein-tyrosine phosphatase dephosphorylates PGP to form phosphatidylglycerol (PG). Last, cardiolipin synthase catalyzes the synthesis of cardiolipin by transferring a phosphatidyl group from a second CDP-diacylglycerol to PG. It requires a divalent metal cation cofactor.

Proteins:
Glycerol-3-phosphate dehydrogenase [NAD(+)], cytoplasmic (Gpd1, P13707); Glycerol-3-phosphate dehydrogenase [NAD(+)], cytoplasmic (Gpd1, Q5DTS5); 1-Acyl-sn-glycerol-3-phosphate acyltransferase epsilon (Agpat5, Q9D1E8); 1-acyl-sn-glycerol-3-phosphate acyltransferase epsilon (Agpat5, Q8CGN6); Phosphatidate cytidylyltransferase 2 (Cds2, Q99L43); Phosphatidate cytidylyltransferase 2 (Cds2, Q6NSU1); CDP-diacylglycerol--glycerol-3-phosphate 3-phosphatidyltransferase, mitochondrial (Pgs1, Q8BHF7); CDP-diacylglycerol--glycerol-3-phosphate 3-phosphatidyltransferase, mitochondrial (Pgs1, Q8R4R7); Phosphatidylglycerophosphatase and protein-tyrosine phosphatase 1 (Ptpmt1, Q66GT5); Phosphatidylglycerophosphatase and protein-tyrosine phosphatase 1 (Ptpmt1, Q9D622); Glycerol-3-phosphate acyltransferase; Cardiolipin synthase

Genes in the diagram:
Gpam, Crls1

Metabolites:
CDP-DG(15:0/15:0); Coenzyme A; Cytidine monophosphate; Cytidine triphosphate; Dihydroxyacetone phosphate; Glycerol 3-phosphate; Hydrogen Ion; LysoPA(15:0/0:0); NAD; NADH; Oleoyl-CoA; PA(15:0/15:0); PG(16:0/16:0); PGP(15:0/15:0); Phosphate; Pyrophosphate; Tetradecanoyl-CoA ; Water

Reactions among these elements:
1. Dihydroxyacetone phosphate + NADH => Glycerol 3-phosphate + NAD; enzyme: Glycerol-3-phosphate dehydrogenase [NAD(+)], cytoplasmic (Gpd1)
2. CDP-DG(15:0/15:0) + Glycerol 3-phosphate => PGP(15:0/15:0) + Cytidine monophosphate; enzyme: CDP-diacylglycerol--glycerol-3-phosphate 3-phosphatidyltransferase, mitochondrial

References:
PMID 3027100, PMID 3755721, PMID 3015943, PMID 1721057, PMID 16682971, PMID 16141072